Toluene degradation in an organism or community that the file does not name
Subsystem of irreversible_cochliobolus_maize_leaf_community (niazchebuet/mazie_CH), a genome-scale metabolic model of an organism or community that the file does not name. It holds 9 reactions and 19 genes.
The model file names no subsystems; reactions are grouped by the subsystem or pathway that their identifiers have in BiGG, VMH, KEGG or MetaCyc, so a group may be only a fragment of its pathway.

- H2O + NAD + Benzaldehyde -> H+ + NADH + Benzoate in the cytosol. Benzaldehyde NAD+ oxidoreductase, encoded by GRMZM2G002315 or GRMZM2G044469 or GRMZM2G002315 or GRMZM2G406830 or GRMZM2G002315 or GRMZM5G872934 or GRMZM2G002315 or GRMZM5G899851 or GRMZM2G002315 or GRMZM2G124175 or GRMZM2G002315 or GRMZM2G019799 or GRMZM2G002315 or GRMZM2G141535 or GRMZM2G002315 or GRMZM2G141473 or GRMZM2G044469 or GRMZM2G406830 or GRMZM2G044469 or GRMZM5G872934 or GRMZM2G044469 or GRMZM5G899851 or GRMZM2G044469 or GRMZM2G124175 or GRMZM2G044469 or GRMZM2G019799 or GRMZM2G044469 or GRMZM2G141535 or GRMZM2G044469 or GRMZM2G141473 or GRMZM2G406830 or GRMZM5G872934 or GRMZM2G406830 or GRMZM5G899851 or GRMZM2G406830 or GRMZM2G124175 or GRMZM2G406830 or GRMZM2G019799 or GRMZM2G406830 or GRMZM2G141535 or GRMZM2G406830 or GRMZM2G141473 or GRMZM5G872934 or GRMZM5G899851 or GRMZM5G872934 or GRMZM2G124175 or GRMZM5G872934 or GRMZM2G019799 or GRMZM5G872934 or GRMZM2G141535 or GRMZM5G872934 or GRMZM2G141473 or GRMZM5G899851 or GRMZM2G124175 or GRMZM5G899851 or GRMZM2G019799 or GRMZM5G899851 or GRMZM2G141535 or GRMZM5G899851 or GRMZM2G141473 or GRMZM2G124175 or GRMZM2G019799 or GRMZM2G124175 or GRMZM2G141535 or GRMZM2G124175 or GRMZM2G141473 or GRMZM2G019799 or GRMZM2G141535 or GRMZM2G019799 or GRMZM2G141473 or GRMZM2G141535 or GRMZM2G141473.
- H2O + NAD + Benzaldehyde -> H+ + NADH + Benzoate in the compartment x. Benzaldehyde NAD+ oxidoreductase, encoded by GRMZM2G002315 or GRMZM2G044469 or GRMZM2G002315 or GRMZM2G406830 or GRMZM2G002315 or GRMZM5G872934 or GRMZM2G002315 or GRMZM5G899851 or GRMZM2G002315 or GRMZM2G124175 or GRMZM2G002315 or GRMZM2G019799 or GRMZM2G002315 or GRMZM2G141535 or GRMZM2G002315 or GRMZM2G141473 or GRMZM2G044469 or GRMZM2G406830 or GRMZM2G044469 or GRMZM5G872934 or GRMZM2G044469 or GRMZM5G899851 or GRMZM2G044469 or GRMZM2G124175 or GRMZM2G044469 or GRMZM2G019799 or GRMZM2G044469 or GRMZM2G141535 or GRMZM2G044469 or GRMZM2G141473 or GRMZM2G406830 or GRMZM5G872934 or GRMZM2G406830 or GRMZM5G899851 or GRMZM2G406830 or GRMZM2G124175 or GRMZM2G406830 or GRMZM2G019799 or GRMZM2G406830 or GRMZM2G141535 or GRMZM2G406830 or GRMZM2G141473 or GRMZM5G872934 or GRMZM5G899851 or GRMZM5G872934 or GRMZM2G124175 or GRMZM5G872934 or GRMZM2G019799 or GRMZM5G872934 or GRMZM2G141535 or GRMZM5G872934 or GRMZM2G141473 or GRMZM5G899851 or GRMZM2G124175 or GRMZM5G899851 or GRMZM2G019799 or GRMZM5G899851 or GRMZM2G141535 or GRMZM5G899851 or GRMZM2G141473 or GRMZM2G124175 or GRMZM2G019799 or GRMZM2G124175 or GRMZM2G141535 or GRMZM2G124175 or GRMZM2G141473 or GRMZM2G019799 or GRMZM2G141535 or GRMZM2G019799 or GRMZM2G141473 or GRMZM2G141535 or GRMZM2G141473.
- H2O + NAD + Benzaldehyde -> H+ + NADH + Benzoate in the d. Benzaldehyde NAD+ oxidoreductase, encoded by GRMZM2G002315 or GRMZM2G044469 or GRMZM2G002315 or GRMZM2G406830 or GRMZM2G002315 or GRMZM5G872934 or GRMZM2G002315 or GRMZM5G899851 or GRMZM2G002315 or GRMZM2G124175 or GRMZM2G002315 or GRMZM2G019799 or GRMZM2G002315 or GRMZM2G141535 or GRMZM2G002315 or GRMZM2G141473 or GRMZM2G044469 or GRMZM2G406830 or GRMZM2G044469 or GRMZM5G872934 or GRMZM2G044469 or GRMZM5G899851 or GRMZM2G044469 or GRMZM2G124175 or GRMZM2G044469 or GRMZM2G019799 or GRMZM2G044469 or GRMZM2G141535 or GRMZM2G044469 or GRMZM2G141473 or GRMZM2G406830 or GRMZM5G872934 or GRMZM2G406830 or GRMZM5G899851 or GRMZM2G406830 or GRMZM2G124175 or GRMZM2G406830 or GRMZM2G019799 or GRMZM2G406830 or GRMZM2G141535 or GRMZM2G406830 or GRMZM2G141473 or GRMZM5G872934 or GRMZM5G899851 or GRMZM5G872934 or GRMZM2G124175 or GRMZM5G872934 or GRMZM2G019799 or GRMZM5G872934 or GRMZM2G141535 or GRMZM5G872934 or GRMZM2G141473 or GRMZM5G899851 or GRMZM2G124175 or GRMZM5G899851 or GRMZM2G019799 or GRMZM5G899851 or GRMZM2G141535 or GRMZM5G899851 or GRMZM2G141473 or GRMZM2G124175 or GRMZM2G019799 or GRMZM2G124175 or GRMZM2G141535 or GRMZM2G124175 or GRMZM2G141473 or GRMZM2G019799 or GRMZM2G141535 or GRMZM2G019799 or GRMZM2G141473 or GRMZM2G141535 or GRMZM2G141473.
- 4-Hydroxybenzaldehyde + H2O + NAD -> 4-Hydroxybenzoate + H+ + NADH in the mitochondrion. 4-hydroxybenzaldehyde NAD+ oxidoreductase (fwd), encoded by GRMZM2G125268.
- 4-Hydroxybenzoate + H+ + NADH -> 4-Hydroxybenzaldehyde + H2O + NAD in the mitochondrion. 4-hydroxybenzaldehyde NAD+ oxidoreductase (rev), encoded by GRMZM2G125268.
- 4-Hydroxybenzaldehyde + H2O + NAD -> 4-Hydroxybenzoate + H+ + NADH in the nucleus. 4-hydroxybenzaldehyde NAD+ oxidoreductase (fwd), encoded by GRMZM2G125268.
- 4-Hydroxybenzoate + H+ + NADH -> 4-Hydroxybenzaldehyde + H2O + NAD in the nucleus. 4-hydroxybenzaldehyde NAD+ oxidoreductase (rev), encoded by GRMZM2G125268.
- E-Phenylitaconyl-CoA + H2O -> (Hydroxymethylphenyl)Succinyl-CoA in the compartment x. (fwd), encoded by GRMZM2G033491 or GRMZM2G151087 or GRMZM2G033491 or GRMZM5G854613 or GRMZM2G033491 or GRMZM2G177404 or GRMZM2G033491 or GRMZM2G459755 or GRMZM2G033491 or GRMZM2G398500 or GRMZM2G033491 or GRMZM2G094655 or GRMZM2G033491 or GRMZM2G181266 or GRMZM2G033491 or GRMZM2G132903 or GRMZM2G151087 or GRMZM5G854613 or GRMZM2G151087 or GRMZM2G177404 or GRMZM2G151087 or GRMZM2G459755 or GRMZM2G151087 or GRMZM2G398500 or GRMZM2G151087 or GRMZM2G094655 or GRMZM2G151087 or GRMZM2G181266 or GRMZM2G151087 or GRMZM2G132903 or GRMZM5G854613 or GRMZM2G177404 or GRMZM5G854613 or GRMZM2G459755 or GRMZM5G854613 or GRMZM2G398500 or GRMZM5G854613 or GRMZM2G094655 or GRMZM5G854613 or GRMZM2G181266 or GRMZM5G854613 or GRMZM2G132903 or GRMZM2G177404 or GRMZM2G459755 or GRMZM2G177404 or GRMZM2G398500 or GRMZM2G177404 or GRMZM2G094655 or GRMZM2G177404 or GRMZM2G181266 or GRMZM2G177404 or GRMZM2G132903 or GRMZM2G459755 or GRMZM2G398500 or GRMZM2G459755 or GRMZM2G094655 or GRMZM2G459755 or GRMZM2G181266 or GRMZM2G459755 or GRMZM2G132903 or GRMZM2G398500 or GRMZM2G094655 or GRMZM2G398500 or GRMZM2G181266 or GRMZM2G398500 or GRMZM2G132903 or GRMZM2G094655 or GRMZM2G181266 or GRMZM2G094655 or GRMZM2G132903 or GRMZM2G181266 or GRMZM2G132903.
- (Hydroxymethylphenyl)Succinyl-CoA -> E-Phenylitaconyl-CoA + H2O in the compartment x. (rev), encoded by GRMZM2G033491 or GRMZM2G151087 or GRMZM2G033491 or GRMZM5G854613 or GRMZM2G033491 or GRMZM2G177404 or GRMZM2G033491 or GRMZM2G459755 or GRMZM2G033491 or GRMZM2G398500 or GRMZM2G033491 or GRMZM2G094655 or GRMZM2G033491 or GRMZM2G181266 or GRMZM2G033491 or GRMZM2G132903 or GRMZM2G151087 or GRMZM5G854613 or GRMZM2G151087 or GRMZM2G177404 or GRMZM2G151087 or GRMZM2G459755 or GRMZM2G151087 or GRMZM2G398500 or GRMZM2G151087 or GRMZM2G094655 or GRMZM2G151087 or GRMZM2G181266 or GRMZM2G151087 or GRMZM2G132903 or GRMZM5G854613 or GRMZM2G177404 or GRMZM5G854613 or GRMZM2G459755 or GRMZM5G854613 or GRMZM2G398500 or GRMZM5G854613 or GRMZM2G094655 or GRMZM5G854613 or GRMZM2G181266 or GRMZM5G854613 or GRMZM2G132903 or GRMZM2G177404 or GRMZM2G459755 or GRMZM2G177404 or GRMZM2G398500 or GRMZM2G177404 or GRMZM2G094655 or GRMZM2G177404 or GRMZM2G181266 or GRMZM2G177404 or GRMZM2G132903 or GRMZM2G459755 or GRMZM2G398500 or GRMZM2G459755 or GRMZM2G094655 or GRMZM2G459755 or GRMZM2G181266 or GRMZM2G459755 or GRMZM2G132903 or GRMZM2G398500 or GRMZM2G094655 or GRMZM2G398500 or GRMZM2G181266 or GRMZM2G398500 or GRMZM2G132903 or GRMZM2G094655 or GRMZM2G181266 or GRMZM2G094655 or GRMZM2G132903 or GRMZM2G181266 or GRMZM2G132903.

Genes: GRMZM2G002315, GRMZM2G044469, GRMZM2G406830, GRMZM5G872934, GRMZM5G899851, GRMZM2G124175, GRMZM2G019799, GRMZM2G141535, GRMZM2G141473, GRMZM2G125268, GRMZM2G033491, GRMZM2G151087, GRMZM5G854613, GRMZM2G177404, GRMZM2G459755, GRMZM2G398500, GRMZM2G094655, GRMZM2G181266, GRMZM2G132903